# Nucleotide excision repair - Methanothermobacter sp. EMTCatA1
KEGG pathway mete03420
Organism: Methanothermobacter sp. EMTCatA1 (Prokaryotes > Archaea > Methanobacteriota > Methanothermobacter)
The steps and any description are KEGG's general ones. This genome's genes are matched to them by orthology.
Class: Genetic Information Processing > Replication and repair

Genes:
* uvrA (tca_00409): UvrABC system protein A [K03701]
* uvrB (tca_00408): UvrABC system protein B [K03702]
* uvrC (tca_00407): UvrABC system protein C [K03703]
* uvrD1 (tca_00435): ATP-dependent DNA helicase UvrD1 [K03657; EC 5.6.2.4]
* pcrA (tca_00482): ATP-dependent DNA helicase PcrA [K03657; EC 5.6.2.4]
* tca_01338: hypothetical protein [K07466]
* tca_01266: hypothetical protein [K04802]
* ligB (tca_01529): DNA ligase B [K10747; EC 6.5.1.1, 6.5.1.6, 6.5.1.7]
